Histidine metabolism in Acinetobacter lwoffii NIPH 478
Subsystem of AGORA2 Acinetobacter lwoffii NIPH 478, a genome-scale metabolic model of Acinetobacter lwoffii NIPH 478, version 2.01. It holds 18 reactions and 20 genes.

- ATP + 5-Phospho-alpha-D-ribose 1-diphosphate → Diphosphate + 1-(5-Phosphoribosyl)-ATP in the cytosol. ATP phosphoribosyltransferase (EC 2.4.2.17), encoded by 1217668.3.1978_1.peg or 1217668.3.683_2.peg. MetaNetX MNXR68424.
- H2O + 1-(5-Phosphoribosyl)-ATP → H+ + Diphosphate + 1-(5-Phosphoribosyl)-AMP in the cytosol. phosphoribosyl-ATP pyrophosphatase (EC 3.6.1.31), encoded by 1217668.3.2802_5_4.peg. MetaNetX MNXR4426.
- H2O + 1-(5-Phosphoribosyl)-AMP → 1-(5-Phosphoribosyl)-5-[(5-phosphoribosylamino)methylideneamino]imidazole-4-carboxamide in the cytosol. phosphoribosyl-AMP cyclohydrolase (EC 3.5.4.19), encoded by 1217668.3.2802_5_4.peg. MetaNetX MNXR4424.
- 1-(5-Phosphoribosyl)-5-[(5-phosphoribosylamino)methylideneamino]imidazole-4-carboxamide ⇌ 5-[(5-phospho-1-deoxyribulos-1-ylamino)methylideneamino]-1-(5-phosphoribosyl)imidazole-4-carboxamide in the cytosol. 1-(5-phosphoribosyl)-5-[(5-phosphoribosylamino)methylideneamino)imidazole-4-carboxamide isomerase (EC 5.3.1.16), encoded by 1217668.3.2328_6.peg. MetaNetX MNXR4439.
- L-glutamine + 5-[(5-phospho-1-deoxyribulos-1-ylamino)methylideneamino]-1-(5-phosphoribosyl)imidazole-4-carboxamide → 5-Amino-1-(5-Phospho-D-ribosyl)imidazole-4-carboxamide + D-erythro-1-(Imidazol-4-yl)glycerol 3-phosphate + L-glutamate + H+ in the cytosol. Imidazole-glycerol-3-phosphate synthase (EC 2.4.2.-), encoded by 1217668.3.2325_7.peg. MetaNetX MNXR31741.
- D-erythro-1-(Imidazol-4-yl)glycerol 3-phosphate → H2O + 3-(Imidazol-4-yl)-2-oxopropyl phosphate in the cytosol. imidazoleglycerol-phosphate dehydratase (EC 4.2.1.19), encoded by 1217668.3.2324_8.peg. MetaNetX MNXR3090.
- 2-Oxoglutarate + L-Histidinol phosphate ⇌ L-glutamate + 3-(Imidazol-4-yl)-2-oxopropyl phosphate in the cytosol. Histidinol-phosphate aminotransferase (EC 2.6.1.9), encoded by 1217668.3.1976_9.peg. MetaNetX MNXR31722.
- H2O + L-Histidinol phosphate → L-Histidinol + phosphate in the cytosol. histidinol-phosphatase (EC 3.1.3.15), no gene assigned. MetaNetX MNXR2969.
- H2O + L-Histidinol + 2 NAD+ → 3 H+ + L-histidine + 2 NADH in the cytosol. histidinol dehydrogenase (EC 1.1.1.23), encoded by 1217668.3.1977_15.peg. MetaNetX MNXR2968.
- L-histidine → Ammonium + Urocanate in the cytosol. Histidase (EC 4.3.1.3), no gene assigned. MetaNetX MNXR83116.
- H2O + Urocanate → 4-Imidazolone-5-propanoate in the cytosol. Urocanase (EC 4.2.1.49), no gene assigned. KEGG R02914; MetaNetX MNXR105150.
- 4-Imidazolone-5-propanoate + H2O → N-Formimidoyl-L-glutamate + H+ in the cytosol. Imidazolonepropionase (EC 3.5.2.7), no gene assigned. Rhea 23663; KEGG R02288; MetaNetX MNXR100896.
- N-Formimidoyl-L-glutamate + H2O + H+ → Formamide + L-glutamate in the cytosol. formimidoylglutamase (EC 3.5.3.8), encoded by F923_RS06705. MetaNetX MNXR33152.
- H+ + L-histidine → CO2 + Histamine in the cytosol. Histidine Decarboxylase (EC 4.1.1.22, 4.1.1.28), encoded by WP_005108270.1 or F923_RS12800. Rhea 20843; KEGG R01167; MetaNetX MNXR100581.
- L-Histidinol + NAD+ ⇌ H+ + L-Histidinal + NADH in the cytosol. L-histidinol:NAD+ oxidoreductase, encoded by (F923_RS09900 or WP_005107785.1) or (WP_005107785.1 or F923_RS09900). MetaNetX MNXR58251.
- H2O + L-Histidinal + NAD+ → 2 H+ + L-histidine + NADH in the cytosol. L-histidinal:NAD+ oxidoreductase, encoded by (WP_005107785.1 or F923_RS09900) or (WP_005107785.1 or F923_RS09900). MetaNetX MNXR59227.
- H2O + imidazole-4-acetaldehyde + NAD+ → 2 H+ + imidazol-4-ylacetate + NADH in the cytosol. Imidazole Acetaldeyde Dehydrogenase (EC 1.2.1.3), encoded by F923_RS13130 or F923_RS03950 or WP_005108350.1 or WP_005105935.1 or F923_RS00495. Rhea 31062; KEGG R04065; MetaNetX MNXR95745.
- H2O + N-Formyl-L-aspartate ⇌ L-aspartate + Formate in the cytosol. N-Formyl-L-aspartate amidohydrolase, encoded by F923_RS12255 or WP_005108190.1.

Genes: 1217668.3.1978_1.peg, 1217668.3.683_2.peg, F923_RS06705, WP_005108270.1, F923_RS12800, 1217668.3.1977_15.peg, F923_RS09900, WP_005107785.1, 1217668.3.1976_9.peg, 1217668.3.2325_7.peg, 1217668.3.2324_8.peg, F923_RS13130, F923_RS03950, WP_005108350.1, WP_005105935.1, F923_RS00495, F923_RS12255, WP_005108190.1, 1217668.3.2802_5_4.peg, 1217668.3.2328_6.peg